Lactobacillus brevis strain SF15B (Tjmoutinho/Lactobacillus): Amino sugar and nucleotide sugar metabolism
Organism: Levilactobacillus brevis
14 reactions and 13 genes.
The model file names no subsystems; reactions are grouped by the subsystem or pathway that their identifiers have in BiGG, VMH, KEGG or MetaCyc, so a group may be only a fragment of its pathway.

1. CDP-3,6-dideoxy-D-glucose 2-epimerase (rxn02975_c), EC 5.1.3.10
   CDPparatose ⇌ CDPtyvelose  (cytosol)
   Genes: 1580_._168_._peg_._360

2. N-Acetyl-D-glucosamine 1-phosphate 1,6-phosphomutase (rxn01505_c), EC 5.4.2.3
   N-Acetyl-D-glucosamine 6-phosphate ⇌ N-Acetyl-D-glucosamine1-phosphate  (cytosol)
   Genes: 1580_._168_._peg_._1855 or 1580_._168_._peg_._379

3. UTP:N-acetyl-alpha-D-glucosamine-1-phosphate uridylyltransferase (rxn00293_c), EC 2.7.7.23
   UTP + N-Acetyl-D-glucosamine1-phosphate ⇌ PPi + UDP-N-acetylglucosamine  (cytosol)
   Genes: 1580_._168_._peg_._267 and 1580_._168_._peg_._267

4. UDP-N-acetyl-D-glucosamine 2-epimerase (rxn00292_c), EC 3.2.1.183, 5.1.3.14
   H2O + UDP-N-acetylglucosamine → UDP + N-Acetyl-D-mannosamine  (cytosol)
   Genes: 1580_._168_._peg_._360

5. UDP-N-acetyl-D-glucosamine 4-epimerase (rxn00295_c), EC 5.1.3.2, 5.1.3.7
   UDP-N-acetylglucosamine ⇌ UDP-N-acetyl-D-galactosamine  (cytosol)
   Genes: 1580_._168_._peg_._1027

6. UDP-N-acetyl-D-glucosamine 2-epimerase (rxn00297_c), EC 5.1.3.14
   UDP-N-acetylglucosamine ⇌ UDP-N-acetyl-D-mannosamine  (cytosol)
   Genes: 1580_._168_._peg_._360

7. Phosphoenolpyruvate:UDP-N-acetyl-D-glucosamine 1-carboxyvinyl-transferase (rxn00461_c), EC 2.5.1.7
   UDP-N-acetylglucosamine + Phosphoenolpyruvate ⇌ Phosphate + UDP-N-acetylglucosamine enolpyruvate  (cytosol)
   Genes: 1580_._168_._peg_._1886 or 1580_._168_._peg_._699

8. UDP-N-acetylmuramate:NADP+ oxidoreductase (rxn02285_c), EC 1.1.1.158, 1.3.1.98
   NADP + UDP-MurNAc ⇌ NADPH + H+ + UDP-N-acetylglucosamine enolpyruvate  (cytosol)
   Genes: 1580_._168_._peg_._35

9. N-Acetyl-D-glucosamine-6-phosphate amidohydrolase (rxn01484_c), EC 3.5.1.25
   H2O + N-Acetyl-D-glucosamine 6-phosphate ⇌ Acetate + D-Glucosamine phosphate  (cytosol)
   Genes: 1580_._168_._peg_._1689

10. D-glucosamine-6-phosphate aminohydrolase (ketol isomerizing) (rxn00552_c), EC 3.5.99.6
   H2O + D-Glucosamine phosphate → NH3 + D-fructose-6-phosphate  (cytosol)
   Genes: 1580_._168_._peg_._27

11. D-Glucosamine 1-phosphate 1,6-phosphomutase (rxn01485_c), EC 5.4.2.10
   D-Glucosamine1-phosphate ⇌ D-Glucosamine phosphate  (cytosol)
   Genes: 1580_._168_._peg_._30

12. UDP-glucose 4,6-hydro-lyase (UDP-4-dehydro-6-deoxy-D-glucose-forming) (rxn00215_c), EC 4.2.1.76
   UDP-glucose ⇌ H2O + UDP-4-oxo-6-deoxy-D-glucose  (cytosol)
   Genes: 1580_._168_._peg_._2341

13. Acetyl-CoA:D-glucosamine-1-phosphate N-acetyltransferase (rxn03638_c), EC 2.3.1.157
   Acetyl-CoA + D-Glucosamine1-phosphate → CoA + H+ + N-Acetyl-D-glucosamine1-phosphate  (cytosol)
   Genes: 1580_._168_._peg_._267 and 1580_._168_._peg_._267

14. ATP:D-galacturonate 1-phosphotransferase (rxn01455_c), EC 2.7.1.44
   ATP + D-Galacturonate ⇌ ADP + H+ + D-Galacturonate 1-phosphate  (cytosol)
   Genes: 1580_._168_._peg_._2036